One subsystem of blankName (saracardoso/Metabolic_Models), a genome-scale metabolic model of Homo sapiens: 13 reactions and 19 genes.

- H2O + O2 + spermine -> 3-amino-propanal + H2O2 + spermidine in the cytosol. MAR04078 (EC 1.5.3.17), encoded by SMOX.
- 3-amino-propanal + H2O + NADP+ -> beta-alanine + 2 H+ + NADPH in the cytosol. MAR04079 (EC 1.2.1.3), encoded by ALDH3A2 or ALDH2 or ALDH1B1 or ALDH9A1 or ALDH7A1. Closed in the default model.
- ATP + beta-alanine + histidine -> AMP + carnosine + H+ + PPi in the cytosol. MAR04425 (EC 6.3.2.11), encoded by CARNS1. PMID 448355, 487087.
- carnosine + H2O -> beta-alanine + histidine in the cytosol. MAR04427 (EC 3.4.13.3, 3.4.13.20), encoded by CNDP2 or CNDP1. PMID 2334521, 4026801. Closed in the default model.
- 3-amino-propanal + H2O + NAD+ -> beta-alanine + 2 H+ + NADH in the cytosol. MAR07993 (EC 1.2.1.3), encoded by ALDH3A2 or ALDH2 or ALDH1B1 or ALDH9A1 or ALDH7A1.
- H2O + O2 + spermidine -> 1,3-diaminopropane + 4-aminobutanal + H2O2 in the cytosol. MAR07991, no gene assigned.
- 1,3-diaminopropane + H2O + O2 -> 3-amino-propanal + H+ + H2O2 + NH3 in the cytosol. MAR07992 (EC 1.4.3.6, 1.4.3.21, 1.4.3.22), encoded by AOC1 or AOC3 or AOC2. Closed in the default model.
- 1,3-diaminopropane + H2O + O2 -> 3-amino-propanal + H2O2 + NH4+ in the cytosol. 1, 3-Diaminopropane:Oxygen Oxidoreductase (Deaminating) (EC 1.4.3.6), encoded by AOC1 or AOC3 or AOC2. PMID 15035803, 8920635, 9653080. Closed in the default model.
- 4-aminobutanal + H2O + NAD+ -> 4-aminobutyrate + 2 H+ + NADH in the cytosol. MAR04689, encoded by ALDH9A1.
- aspartate + H+ -> beta-alanine + CO2 in the cytosol. MAR04174 (EC 4.1.1.11, 4.1.1.15), encoded by GAD1 or GAD2. PMID 10411630, 12887686, 1516767, 2878977, 6387051, 6707648. Closed in the default model.
- 3-oxopropanoate + glutamate -> AKG + beta-alanine in the mitochondria. MAR04330 (EC 2.6.1.55, 2.6.1.19), encoded by ABAT. PMID 10447691, 23842, 3113494, 3132542, 4154214, 4719123, 7851425. Closed in the default model.
- 3-ureidopropionate + H+ + H2O -> beta-alanine + CO2 + NH3 in the cytosol. MAR04347 (EC 3.5.1.6), encoded by UPB1. PMID 10542323, 15638804, 3678231. Closed in the default model.
- acrylyl-CoA + H2O <-> 3-hydroxypropionyl-CoA in the mitochondria. MAR04735 (EC 4.2.1.17), encoded by HADHA and EHHADH and ECHS1. PMID 10671535.

Genes: SMOX, ALDH3A2, ALDH2, ALDH1B1, ALDH9A1, ALDH7A1, GAD1, GAD2, ABAT, UPB1, CARNS1, CNDP2, CNDP1, HADHA, EHHADH, ECHS1, AOC1, AOC3, AOC2

Subsystem: Beta-alanine metabolism